blankName (saracardoso/Metabolic_Models): Beta oxidation of even-chain fatty acids (peroxisomal)
Organism: Homo sapiens
50 reactions and 9 genes.

- 12,15,18,21-tetracosatetraenoyl-CoA + 11 CoA + 11 H2O + 11 NAD+ + 7 O2 -> 12 acetyl-CoA + 11 H+ + 7 H2O2 + 11 NADH in the peroxisome. MAR03053, no gene assigned. Closed in the default model.
- (9Z,12Z,15Z,18Z,21Z)-tetracosapentaenoyl-CoA + 11 CoA + 11 H2O + 11 NAD+ + 6 O2 -> 12 acetyl-CoA + 11 H+ + 6 H2O2 + 11 NADH in the peroxisome. MAR03054, no gene assigned. Closed in the default model.
- (9Z,12Z,15Z,18Z)-tetracosatetraenoyl-CoA + 11 CoA + 11 H2O + 11 NAD+ + 11 O2 -> 12 acetyl-CoA + 3 H+ + 11 H2O2 + 11 NADH in the peroxisome. MAR03055, no gene assigned. Closed in the default model.
- hexacosanoyl-CoA + O2 -> (2E)-hexacosenoyl-CoA + H2O2 in the peroxisome. MAR03057 (EC 1.3.3.6), encoded by ACOX3 or ACOX1. PMID 7876265, 17458872.
- (2E)-hexacosenoyl-CoA + H2O -> 3-hydroxyhexacosanoyl-CoA in the peroxisome. MAR03058 (EC 4.2.1.17), encoded by HADHA and EHHADH and ECI1 and ECI2. PMID 16385454, 8902629, 9089413.
- 3-hydroxyhexacosanoyl-CoA + NAD+ -> 3-oxohexacosanoyl-CoA + H+ + NADH in the peroxisome. MAR03059 (EC 1.1.1.35, 1.1.1.211), encoded by ACAA1 and EHHADH and HSD17B4. PMID 16385454, 8902629, 9089413.
- 3-oxohexacosanoyl-CoA + CoA -> acetyl-CoA + tetracosanoyl-CoA in the peroxisome. MAR03060 (EC 2.3.1.16), encoded by ACAA1 and MYO5B. PMID 1679347.
- O2 + tetracosanoyl-CoA -> (2E)-tetracosenoyl-CoA + H2O2 in the peroxisome. MAR03062 (EC 1.3.3.6), encoded by ACOX3 or ACOX1.
- (2E)-tetracosenoyl-CoA + H2O -> 3-hydroxytetracosanoyl-CoA in the peroxisome. MAR03063 (EC 4.2.1.17), encoded by HADHA and EHHADH and ECI1 and ECI2.
- 3-hydroxytetracosanoyl-CoA + NAD+ -> 3-oxotetracosanoyl-CoA + H+ + NADH in the peroxisome. MAR03064 (EC 1.1.1.35, 1.1.1.211), encoded by ACAA1 and EHHADH and HSD17B4.
- 3-oxotetracosanoyl-CoA + CoA -> acetyl-CoA + docosanoyl-CoA in the peroxisome. MAR03065 (EC 2.3.1.16), encoded by ACAA1 and MYO5B.
- docosanoyl-CoA + O2 -> (2E)-docosenoyl-CoA + H2O2 in the peroxisome. MAR03066 (EC 1.3.3.6), encoded by ACOX3 or ACOX1.
- (2E)-docosenoyl-CoA + H2O -> 3-hydroxydocosanoyl-CoA in the peroxisome. MAR03067 (EC 4.2.1.17), encoded by HADHA and EHHADH and ECI1 and ECI2.
- 3-hydroxydocosanoyl-CoA + NAD+ -> 3-oxodocosanoyl-CoA + H+ + NADH in the peroxisome. MAR03068 (EC 1.1.1.35, 1.1.1.211), encoded by ACAA1 and EHHADH and HSD17B4.
- 3-oxodocosanoyl-CoA + CoA -> acetyl-CoA + eicosanoyl-CoA in the peroxisome. MAR03069 (EC 2.3.1.16), encoded by ACAA1 and MYO5B.
- eicosanoyl-CoA + O2 -> (2E)-eicosenoyl-CoA + H2O2 in the peroxisome. MAR03070 (EC 1.3.3.6), encoded by ACOX3 or ACOX1.
- (2E)-eicosenoyl-CoA + H2O -> 3-hydroxyeicosanoyl-CoA in the peroxisome. MAR03071 (EC 4.2.1.17), encoded by HADHA and EHHADH and ECI1 and ECI2.
- 3-hydroxyeicosanoyl-CoA + NAD+ -> 3-oxoeicosanoyl-CoA + H+ + NADH in the peroxisome. MAR03072 (EC 1.1.1.35, 1.1.1.211), encoded by ACAA1 and EHHADH and HSD17B4.
- 3-oxoeicosanoyl-CoA + CoA -> acetyl-CoA + stearoyl-CoA in the peroxisome. MAR03073 (EC 2.3.1.16), encoded by ACAA1 and MYO5B.
- O2 + stearoyl-CoA -> (2E)-octadecenoyl-CoA + H2O2 in the peroxisome. MAR03074 (EC 1.3.3.6), encoded by ACOX3 or ACOX1.
- (2E)-octadecenoyl-CoA + H2O -> 3-hydroxyoctadecanoyl-CoA in the peroxisome. MAR03075 (EC 4.2.1.17), encoded by HADHA and EHHADH and ECI1 and ECI2.
- 3-hydroxyoctadecanoyl-CoA + NAD+ -> 3-oxooctadecanoyl-CoA + H+ + NADH in the peroxisome. MAR03076 (EC 1.1.1.35, 1.1.1.211), encoded by ACAA1 and EHHADH and HSD17B4.
- 3-oxooctadecanoyl-CoA + CoA -> acetyl-CoA + palmitoyl-CoA in the peroxisome. MAR03077 (EC 2.3.1.16), encoded by ACAA1 and MYO5B.
- O2 + palmitoyl-CoA -> (2E)-hexadecenoyl-CoA + H2O2 in the peroxisome. MAR03078 (EC 1.3.3.6), encoded by ACOX3 or ACOX1. PMID 17603022, 6240978, 7876265. Closed in the default model.
- (2E)-hexadecenoyl-CoA + H2O -> (S)-3-hydroxyhexadecanoyl-CoA in the peroxisome. MAR03079 (EC 4.2.1.17), encoded by HADHA and EHHADH and ECI1 and ECI2. PMID 8012501, 8188243.
- (S)-3-hydroxyhexadecanoyl-CoA + NAD+ -> 3-oxopalmitoyl-CoA + H+ + NADH in the peroxisome. MAR03080 (EC 1.1.1.35, 1.1.1.211), encoded by ACAA1 and EHHADH and HSD17B4. PMID 10231530, 10329704, 1550553, 1651711, 7150615, 8188243, 8687463, 9553139.
- 3-oxopalmitoyl-CoA + CoA -> acetyl-CoA + myristoyl-CoA in the peroxisome. MAR03081 (EC 2.3.1.16), encoded by ACAA1 and MYO5B. PMID 10706581, 1121274, 1679347, 3194209, 6378901, 8241273.
- myristoyl-CoA + O2 -> (2E)-tetradecenoyl-CoA + H2O2 in the peroxisome. MAR03082 (EC 1.3.3.6), encoded by ACOX3 or ACOX1. PMID 17603022, 6240978, 7876265.
- (2E)-tetradecenoyl-CoA + H2O -> (S)-3-hydroxytetradecanoyl-CoA in the peroxisome. MAR03083 (EC 4.2.1.17), encoded by HADHA and EHHADH and ECI1 and ECI2. PMID 8012501, 8188243.
- (S)-3-hydroxytetradecanoyl-CoA + NAD+ -> 3-oxotetradecanoyl-CoA + H+ + NADH in the peroxisome. MAR03084 (EC 1.1.1.35, 1.1.1.211), encoded by ACAA1 and EHHADH and HSD17B4. PMID 10231530, 10329704, 1550553, 1651711, 7150615, 8188243, 8687463, 9553139.
- 3-oxotetradecanoyl-CoA + CoA -> acetyl-CoA + lauroyl-CoA in the peroxisome. MAR03085 (EC 2.3.1.16), encoded by ACAA1 and MYO5B. PMID 1121274, 1679347, 3194209, 6378901, 8241273.
- lauroyl-CoA + O2 -> (2E)-dodecenoyl-CoA + H2O2 in the peroxisome. MAR03086 (EC 1.3.3.6), encoded by ACOX3 or ACOX1. PMID 17603022, 6240978, 7876265. Closed in the default model.
- (2E)-dodecenoyl-CoA + H2O -> (S)-3-hydroxydodecanoyl-CoA in the peroxisome. MAR03087 (EC 4.2.1.17), encoded by HADHA and EHHADH and ECI1 and ECI2. PMID 8012501, 8188243.
- (S)-3-hydroxydodecanoyl-CoA + NAD+ -> 3-oxododecanoyl-CoA + H+ + NADH in the peroxisome. MAR03088 (EC 1.1.1.35, 1.1.1.211), encoded by ACAA1 and EHHADH and HSD17B4. PMID 10231530, 10329704, 1550553, 1651711, 7150615, 8188243, 8687463, 9553139.
- 3-oxododecanoyl-CoA + CoA -> acetyl-CoA + decanoyl-CoA in the peroxisome. MAR03089 (EC 2.3.1.16), encoded by ACAA1 and MYO5B. PMID 1121274, 1679347, 3194209, 6378901, 8241273.
- decanoyl-CoA + O2 -> (2E)-decenoyl-CoA + H2O2 in the peroxisome. MAR03090 (EC 1.3.3.6), encoded by ACOX3 or ACOX1. PMID 17603022, 6240978, 7876265. Closed in the default model.
- (2E)-decenoyl-CoA + H2O -> (S)-hydroxydecanoyl-CoA in the peroxisome. MAR03091 (EC 4.2.1.17), encoded by HADHA and EHHADH and ECI1 and ECI2. PMID 8012501, 8188243.
- (S)-hydroxydecanoyl-CoA + NAD+ -> 3-oxodecanoyl-CoA + H+ + NADH in the peroxisome. MAR03092 (EC 1.1.1.35, 1.1.1.211), encoded by ACAA1 and EHHADH and HSD17B4. PMID 10231530, 10329704, 1550553, 1651711, 7150615, 8188243, 8687463, 9553139.
- 3-oxodecanoyl-CoA + CoA -> acetyl-CoA + octanoyl-CoA in the peroxisome. MAR03093 (EC 2.3.1.16), encoded by ACAA1 and MYO5B. PMID 1121274, 1679347, 3194209, 6378901, 8241273.
- O2 + octanoyl-CoA -> (2E)-octenoyl-CoA + H2O2 in the peroxisome. MAR03094 (EC 1.3.3.6), encoded by ACOX3 or ACOX1. PMID 13295225, 3597357.
- (2E)-octenoyl-CoA + H2O -> (S)-hydroxyoctanoyl-CoA in the peroxisome. MAR03095 (EC 4.2.1.17), encoded by HADHA and EHHADH and ECI1 and ECI2. PMID 8012501, 8188243, 13295248.
- (S)-hydroxyoctanoyl-CoA + NAD+ -> 3-oxooctanoyl-CoA + H+ + NADH in the peroxisome. MAR03096 (EC 1.1.1.35, 1.1.1.211), encoded by ACAA1 and EHHADH and HSD17B4. PMID 10231530, 10329704, 1550553, 1651711, 7150615, 8188243, 8687463, 9553139, 8687463.
- 3-oxooctanoyl-CoA + CoA -> acetyl-CoA + hexanoyl-CoA in the peroxisome. MAR03097 (EC 2.3.1.16), encoded by ACAA1 and MYO5B. PMID 1121274, 1679347, 3194209, 6378901, 8241273, 1550553.
- hexanoyl-CoA + O2 -> (2E)-hexenoyl-CoA + H2O2 in the peroxisome. MAR03098 (EC 1.3.3.6), encoded by ACOX3 or ACOX1. PMID 13295225, 3597357.
- (2E)-hexenoyl-CoA + H2O -> (S)-hydroxyhexanoyl-CoA in the peroxisome. MAR03099 (EC 4.2.1.17), encoded by HADHA and EHHADH and ECI1 and ECI2. PMID 8012501, 8188243.
- (S)-hydroxyhexanoyl-CoA + NAD+ -> 3-oxohexanoyl-CoA + H+ + NADH in the peroxisome. MAR03100 (EC 1.1.1.35, 1.1.1.211), encoded by ACAA1 and EHHADH and HSD17B4. PMID 10231530, 10329704, 1550553, 1651711, 7150615, 8188243, 8687463, 9553139, 8687463.
- 3-oxohexanoyl-CoA + CoA -> acetyl-CoA + butyryl-CoA in the peroxisome. MAR03101 (EC 2.3.1.16), encoded by ACAA1 and MYO5B. PMID 10806397, 1121274, 1679347, 1735445, 1979337, 2048733, 3194209, 6378901, 8241273, 1550553.
- butyryl-CoA + O2 -> crotonyl-CoA + H2O2 in the peroxisome. MAR03102 (EC 1.3.3.6), encoded by ACOX3 or ACOX1. PMID 13295225, 3597357.
- crotonyl-CoA + H2O -> (S)-3-hydroxybutyryl-CoA in the peroxisome. MAR03103 (EC 4.2.1.17), encoded by HADHA and EHHADH and ECI1 and ECI2. PMID 1735445, 8012501, 8188243, 13295248.
- (S)-3-hydroxybutyryl-CoA + NAD+ -> acetoacetyl-CoA + H+ + NADH in the peroxisome. MAR03104 (EC 1.1.1.35, 1.1.1.211), encoded by ACAA1 and EHHADH and HSD17B4. PMID 10231530, 10329704, 1651711, 1735445, 6773478, 7150615, 8188243, 8687463, 9553139, 8687463, 10231530.